One subsystem of bin41.mdl (vicru93/Community-scale-metabolic-modelling-in-AD), a genome-scale metabolic model of an organism or community that the file does not name: 12 reactions and 26 genes.
The model file names no subsystems; reactions are grouped by the subsystem or pathway that their identifiers have in BiGG, VMH, KEGG or MetaCyc, so a group may be only a fragment of its pathway.

1. phosphoenolpyruvate:D-arabinose-5-phosphate C-(1-carboxyvinyl)transferase (phosphate-hydrolysing, 2-carboxy-2-oxoethyl-forming), EC 2.5.1.55, 4.1.2.16
   H2O + Phosphoenolpyruvate + D-Arabinose5-phosphate → Phosphate + 3-Deoxy-D-manno-octulosonate8-phosphate  (cytosol)
   Genes: bin41_SPAdes_re-assembly_contigs.fa_assembly.RAST.CDS.310 and bin41_SPAdes_re-assembly_contigs.fa_assembly.RAST.CDS.310_mRNA

2. 3-Deoxy-D-manno-octulosonate-8-phosphate 8-phosphohydrolase, EC 3.1.3.45
   H2O + 3-Deoxy-D-manno-octulosonate8-phosphate → Phosphate + KDO  (cytosol)
   Genes: bin41_SPAdes_re-assembly_contigs.fa_assembly.RAST.CDS.276 and bin41_SPAdes_re-assembly_contigs.fa_assembly.RAST.CDS.294_mRNA and bin41_SPAdes_re-assembly_contigs.fa_assembly.RAST.CDS.294

3. CTP:3-deoxy-D-manno-octulosonate cytidylyltransferase, EC 2.7.7.38
   CTP + KDO → PPi + H+ + CMP-KDO  (cytosol)
   Genes: bin41_SPAdes_re-assembly_contigs.fa_assembly.RAST.CDS.824 and bin41_SPAdes_re-assembly_contigs.fa_assembly.RAST.CDS.824_mRNA

4. CMP-3-deoxy-D-manno-oct-2-ulosonate:(KDO)-lipid IVA 3-deoxy-D-manno-oct-2-ulosonate transferase, EC 2.4.99.13
   CMP-KDO + KDO-lipid IV(A) ⇌ CMP + H+ + kdo2-lipid iva  (cytosol)
   Genes: bin41_SPAdes_re-assembly_contigs.fa_assembly.RAST.CDS.172

5. Endotoxin Synthesis (lauroyl transferase), EC 2.3.1.241, 2.3.1.-
   kdo2-lipid iva + Dodecanoyl-ACP → Lauroyl-KDO2-lipid IV(A) + ACP  (cytosol)
   Genes: bin41_SPAdes_re-assembly_contigs.fa_assembly.RAST.CDS.620 and bin41_SPAdes_re-assembly_contigs.fa_assembly.RAST.CDS.620_mRNA

6. CMP-3-deoxy-D-manno-oct-2-ulosonate:lipid IVA 3-deoxy-D-manno-oct-2-ulosonate transferase, EC 2.4.99.12
   CMP-KDO + Lipid IV(A) ⇌ CMP + H+ + KDO-lipid IV(A)  (cytosol)
   Genes: bin41_SPAdes_re-assembly_contigs.fa_assembly.RAST.CDS.172

7. (R)-3-Hydroxytetradecanoly-[acyl-carrier-protein]:UDP-N-acetyl-glucosamine 3-O-(3-hydroxytetradecanoyl)transferase, EC 2.3.1.129
   UDP-N-acetylglucosamine + H+ + HMA → UDP-3-O-(beta-hydroxymyristoyl)-N-acetylglucosamine + ACP  (cytosol)
   Genes: bin41_SPAdes_re-assembly_contigs.fa_assembly.RAST.CDS.698_mRNA and bin41_SPAdes_re-assembly_contigs.fa_assembly.RAST.CDS.498 and bin41_SPAdes_re-assembly_contigs.fa_assembly.RAST.CDS.777 and bin41_SPAdes_re-assembly_contigs.fa_assembly.RAST.CDS.498_mRNA and bin41_SPAdes_re-assembly_contigs.fa_assembly.RAST.CDS.492 and bin41_SPAdes_re-assembly_contigs.fa_assembly.RAST.CDS.698 and bin41_SPAdes_re-assembly_contigs.fa_assembly.RAST.CDS.777_mRNA and bin41_SPAdes_re-assembly_contigs.fa_assembly.RAST.CDS.492_mRNA

8. UDP-3-O-[(3R)-3-hydroxymyristoyl]-N-acetylglucosamine amidohydrolase, EC 3.5.1.108
   H2O + UDP-3-O-(beta-hydroxymyristoyl)-N-acetylglucosamine ⇌ Acetate + UDP-3-O-(beta-hydroxymyristoyl)-D-glucosamine  (cytosol)
   Genes: bin41_SPAdes_re-assembly_contigs.fa_assembly.RAST.CDS.776

9. (3R)-3-hydroxymyristoyl-[acyl-carrier protein]:UDP-3-O-[(3R)-3-hydroxymyristoyl]-alpha-D-glucosamine N-acetyltransferase, EC 2.3.1.191
   UDP-3-O-(beta-hydroxymyristoyl)-D-glucosamine + HMA → UDP-2,3-bis(3-hydroxytetradecanoyl)glucosamine + ACP  (cytosol)
   Genes: bin41_SPAdes_re-assembly_contigs.fa_assembly.RAST.CDS.775

10. UDP-2,3-bis(3-hydroxytetradecanoyl)glucosamine:2,3-bis-(3-hydroxytetradecanoyl)-alpha-D-glucosaminyl-1-phosphate 2,3-bis(3-hydroxytetradecanoyl)-glucosaminyltransferase, EC 2.4.1.182
   UDP-2,3-bis(3-hydroxytetradecanoyl)glucosamine + Lipid X ⇌ UDP + Lipid A disaccharide  (cytosol)
   Genes: bin41_SPAdes_re-assembly_contigs.fa_assembly.RAST.CDS.272_mRNA and bin41_SPAdes_re-assembly_contigs.fa_assembly.RAST.CDS.272

11. ATP:2,3,2',3'-tetrakis(3-hydroxytetradecanoyl)-D-glucosaminyl-beta-D-1,6-glucosaminyl-alpha-phosphate 4-O'-phosphotransferase, EC 2.7.1.130
   ATP + Lipid A disaccharide → ADP + H+ + Lipid IV(A)  (cytosol)
   Genes: bin41_SPAdes_re-assembly_contigs.fa_assembly.RAST.CDS.2268_mRNA and bin41_SPAdes_re-assembly_contigs.fa_assembly.RAST.CDS.2268

12. UDP-2,3-bis[(3R)-3-hydroxymyristoyl]-alpha-D-glucosamine 2,3-bis[(3R)-3-hydroxymyristoyl]-beta-D-glucosaminyl 1-phosphate phosphohydrolase, EC 3.6.1.54
   H2O + UDP-2,3-bis(3-hydroxytetradecanoyl)glucosamine → 2 H+ + UMP + Lipid X  (cytosol)
   Genes: bin41_SPAdes_re-assembly_contigs.fa_assembly.RAST.CDS.688_mRNA and bin41_SPAdes_re-assembly_contigs.fa_assembly.RAST.CDS.688

Subsystem: Lipopolysaccharide biosynthesis